One subsystem of SRR9275468.asm1 (Gibbons-Lab/2021_microbiome_course_data), a genome-scale metabolic model of an organism or community that the file does not name: 126 reactions and 105 genes.
The model file names no subsystems; reactions are grouped by the subsystem or pathway that their identifiers have in BiGG, VMH, KEGG or MetaCyc, so a group may be only a fragment of its pathway.

1. 4-amino-4-deoxychorismate synthase, EC 2.6.1.85
   Chorismate + L-Glutamine -> 4-amino-4-deoxychorismate + L-Glutamate  (cytosol)
   Genes: k79_261_209 or k79_356_63 or k79_356_64 or (k79_356_63 and k79_356_64)
   Rhea 11672, 11673; KEGG R01716; MetaNetX MNXR95440

2. 4-aminobenzoate synthase, EC 4.1.3.38
   4-amino-4-deoxychorismate -> 4-Aminobenzoate + H+ + Pyruvate  (cytosol)
   Genes: k79_261_209
   Rhea 16201, 16202; KEGG R05553; MetaNetX MNXR95436

3. Dihydropteroate synthase, EC 2.5.1.15
   4-Aminobenzoate + 6-hydroxymethyl-dihydropterin pyrophosphate -> Dihydropteroate + Diphosphate  (cytosol)
   Genes: k79_184_16
   Rhea 19949, 19950; KEGG R03067; MetaNetX MNXR140085

4. Dihydrofolate synthase, EC 6.3.2.12, 6.3.2.17
   ATP + Dihydropteroate + L-Glutamate -> ADP + 7,8-Dihydrofolate + H+ + Phosphate  (cytosol)
   Genes: k79_61_6
   Rhea 23584, 23585; KEGG R02237; MetaNetX MNXR140043

5. Dihydrofolate reductase, EC 1.5.1.3
   7,8-Dihydrofolate + H+ + NADPH <-> NADP+ + 5,6,7,8-Tetrahydrofolate  (cytosol)
   Genes: k79_22_35 or k79_22_36 or k79_317_33
   Rhea 15009, 15010; KEGG R00939; MetaNetX MNXR97401

6. 1-deoxy-D-xylulose 5-phosphate synthase, EC 2.2.1.7
   Glyceraldehyde 3-phosphate + H+ + Pyruvate -> CO2 + 1-deoxy-D-xylulose 5-phosphate  (cytosol)
   Genes: k79_261_122 or k79_70_43
   Rhea 12605, 12606; KEGG R05636; MetaNetX MNXR97831

7. 1-deoxy-D-xylulose reductoisomerase, EC 1.1.1.267
   1-deoxy-D-xylulose 5-phosphate + H+ + NADPH -> 2-C-methyl-D-erythritol 4-phosphate + NADP+  (cytosol)
   Genes: k79_22_85
   Rhea 13717, 13718; KEGG R05688; MetaNetX MNXR97830

8. 2-C-methyl-D-erythritol 4-phosphate cytidylyltransferase, EC 2.7.7.60
   2-C-methyl-D-erythritol 4-phosphate + CTP + H+ -> 4-(cytidine 5'-diphospho)-2-C-methyl-D-erythritol + Diphosphate  (cytosol)
   Genes: k79_228_21 or k79_99_52
   Rhea 13429, 13430; KEGG R05633; MetaNetX MNXR96807

9. 4-(cytidine 5'-diphospho)-2-C-methyl-D-erythritol kinase, EC 2.7.1.148
   4-(cytidine 5'-diphospho)-2-C-methyl-D-erythritol + ATP -> 2-phospho-4-(cytidine 5'-diphospho)-2-C-methyl-D-erythritol + ADP + H+  (cytosol)
   Genes: k79_368_29
   Rhea 18437, 18438; KEGG R05634; MetaNetX MNXR96558

10. 2-C-methyl-D-erythritol 2,4-cyclodiphosphate synthase, EC 4.6.1.12
   2-phospho-4-(cytidine 5'-diphospho)-2-C-methyl-D-erythritol -> 2-C-methyl-D-erythritol 2,4-cyclodiphosphate + CMP  (cytosol)
   Genes: k79_228_21
   Rhea 23864, 23865; KEGG R05637; MetaNetX MNXR101424

11. 2C-methyl-D-erythritol 2,4 cyclodiphosphate dehydratase
   2-C-methyl-D-erythritol 2,4-cyclodiphosphate + NADH -> 1-hydroxy-2-methyl-2-(E)-butenyl 4-diphosphate + H2O + NAD+  (cytosol)
   Genes: k79_366_18
   MetaNetX MNXR101448

12. 1-hydroxy-2-methyl-2-(E)-butenyl 4-diphosphate reductase (dmpp), EC 1.17.1.2
   1-hydroxy-2-methyl-2-(E)-butenyl 4-diphosphate + H+ + NADH -> Dimethylallyl diphosphate + H2O + NAD+  (cytosol)
   Genes: k79_22_22 or k79_400_45
   MetaNetX MNXR97524

13. Dimethylallyltranstransferase, EC 2.5.1.1
   Dimethylallyl diphosphate + Isopentenyl diphosphate -> Geranyl diphosphate + Diphosphate  (cytosol)
   Genes: k79_142_44 or k79_22_25
   Rhea 22408, 22409; KEGG R01658; MetaNetX MNXR97512

14. Geranyltranstransferase, EC 2.5.1.10
   Geranyl diphosphate + Isopentenyl diphosphate -> Farnesyl diphosphate + Diphosphate  (cytosol)
   Genes: k79_142_44 or k79_22_25 or k79_382_19
   Rhea 19361, 19362; KEGG R02003; MetaNetX MNXR99634

15. Octaprenyl pyrophosphate synthase, EC 2.5.1.90
   Farnesyl diphosphate + 5 Isopentenyl diphosphate -> All-trans-Octaprenyl diphosphate + 5 Diphosphate  (cytosol)
   Genes: k79_142_44
   Rhea 27798, 27799; KEGG R09248; MetaNetX MNXR102153

16. 1,4-dihydroxy-2-naphthoate octaprenyltransferase, EC 2.5.1.74
   1,4-Dihydroxy-2-naphthoate + H+ + All-trans-Octaprenyl diphosphate -> 2-Demethylmenaquinol 8 + CO2 + Diphosphate  (cytosol)
   Genes: k79_22_59 or k79_261_59
   Rhea 30099, 30100; MetaNetX MNXR97408

17. S-adenosylmethione:2-demthylmenaquinole methyltransferase (menaquinone 8), EC 2.1.1.163
   2-Demethylmenaquinol 8 + S-Adenosyl-L-methionine -> S-Adenosyl-L-homocysteine + H+ + Menaquinol 8  (cytosol)
   Genes: k79_261_19
   Rhea 30063, 30064; MetaNetX MNXR95819

18. Hydroxybenzoate octaprenyltransferase, EC 2.5.1.39
   4-Hydroxybenzoate + All-trans-Octaprenyl diphosphate -> 3-Octaprenyl-4-hydroxybenzoate + Diphosphate  (cytosol)
   Rhea 27782, 27783; KEGG R05615; MetaNetX MNXR100566

19. Octaprenyl-hydroxybenzoate decarboxylase, EC 4.1.1.98
   3-Octaprenyl-4-hydroxybenzoate + H+ -> 2-Octaprenylphenol + CO2  (cytosol)
   Rhea 27778, 27779; KEGG R04986; MetaNetX MNXR102201

20. 2-Octaprenylphenol hydroxylase (NADPH)
   2-Octaprenylphenol + H+ + NADPH + O2 -> 2-Octaprenyl-6-hydroxyphenol + H2O + NADP+  (cytosol)
   Genes: k79_131_26

21. Undecaprenyl diphosphate synthase, EC 2.5.1.31
   Farnesyl diphosphate + 8 Isopentenyl diphosphate + H+ -> 8 Diphosphate + Undecaprenyl diphosphate  (cytosol)
   Genes: k79_382_19 or (k79_142_44 and k79_382_19)
   MetaNetX MNXR105043

22. 1-hydroxy-2-methyl-2-(E)-butenyl 4-diphosphate reductase (ipdp), EC 1.17.1.2
   1-hydroxy-2-methyl-2-(E)-butenyl 4-diphosphate + H+ + NADH -> H2O + Isopentenyl diphosphate + NAD+  (cytosol)
   Genes: k79_400_45
   MetaNetX MNXR100874

23. Pyridoxine 5'-phosphate synthase
   1-deoxy-D-xylulose 5-phosphate + NAD+ + O-Phospho-4-hydroxy-L-threonine -> CO2 + 2 H2O + H+ + NADH + Pyridoxine 5'-phosphate + Phosphate  (cytosol)
   Genes: k79_400_13 or (k79_400_13 and k79_99_57)
   MetaNetX MNXR102439

24. Pyridoxine 5'-phosphate oxidase, EC 1.4.3.5
   O2 + Pyridoxine 5'-phosphate -> Hydrogen peroxide + Pyridoxal 5'-phosphate  (cytosol)
   Genes: k79_384_23
   Rhea 15149, 15150; KEGG R00278; MetaNetX MNXR102438

25. D-alanine transaminase
   D-Alanine + Pyridoxal 5'-phosphate -> Pyridoxamine 5'-phosphate + Pyruvate  (cytosol)
   Genes: k79_376_16
   Rhea 28562, 28563; KEGG R01147; MetaNetX MNXR95697

26. Hypothetical enyme, EC 3.1.3.74
   H2O + Pyridoxamine 5'-phosphate -> Phosphate + Pyridoxamine  (cytosol)
   Rhea 25135, 25136; KEGG R02494; MetaNetX MNXR100763

27. Pyridoxamine kinase, EC 2.7.1.35
   ATP + Pyridoxamine -> ADP + H+ + Pyridoxamine 5'-phosphate  (cytosol)
   Genes: k79_241_45
   Rhea 25104, 25105; KEGG R02493; MetaNetX MNXR103357

28. Pyridoxamine 5'-phosphate oxidase, EC 1.4.3.5
   H2O + O2 + Pyridoxamine 5'-phosphate -> Hydrogen peroxide + Ammonium + Pyridoxal 5'-phosphate  (cytosol)
   Genes: k79_384_23
   Rhea 15817, 15818; KEGG R00277; MetaNetX MNXR103355

29. Alanine transaminase
   L-Alanine + Pyridoxal 5'-phosphate -> Pyridoxamine 5'-phosphate + Pyruvate  (cytosol)
   Genes: k79_376_16
   Rhea 30023, 30024; MetaNetX MNXR95699

30. Pyridoxal 5-phosphate phosphatase, EC 3.1.3.74
   H2O + Pyridoxal 5'-phosphate -> Phosphate + Pyridoxal  (cytosol)
   Genes: k79_261_60
   Rhea 20533, 20534; KEGG R00173; MetaNetX MNXR103368

31. Pyridoxine 5-phosphate phosphatase, EC 3.1.3.74
   H2O + Pyridoxine 5'-phosphate -> Phosphate + Pyridoxine  (cytosol)
   Genes: k79_261_60
   Rhea 25112, 25113; KEGG R01911; MetaNetX MNXR102440

32. Pyridoxine kinase, EC 2.7.1.35
   ATP + Pyridoxine -> ADP + H+ + Pyridoxine 5'-phosphate  (cytosol)
   Genes: k79_241_45
   Rhea 25108, 25109; KEGG R01909; MetaNetX MNXR103362

33. Pyridoxine 5'-phosphate oxidase (anaerboic
   NAD+ + Pyridoxine 5'-phosphate -> H+ + NADH + Pyridoxal 5'-phosphate  (cytosol)
   MetaNetX MNXR102437

34. Thiazole phosphate synthesis
   ATP + L-Cysteine + 1-deoxy-D-xylulose 5-phosphate + L-Tyrosine -> 4-Hydroxy-benzyl alcohol + 4-Methyl-5-(2-phosphoethyl)-thiazole + L-Alanine + AMP + CO2 + H2O + H+ + Diphosphate  (cytosol)
   Genes: k79_112_45 or k79_44_14 or k79_80_12 or k79_80_15 or (k79_44_14 and k79_80_15) or (k79_80_12 and k79_80_14 and k79_80_15) or (k79_80_10 and k79_80_12 and k79_80_14 and k79_80_15)
   MetaNetX MNXR104858

35. Thiamine-phosphate diphosphorylase, EC 2.5.1.3
   2-Methyl-4-amino-5-hydroxymethylpyrimidine diphosphate + 4-Methyl-5-(2-phosphoethyl)-thiazole + H+ -> Diphosphate + Thiamin monophosphate  (cytosol)
   Genes: k79_80_11 or k79_80_17
   Rhea 22328, 22329; KEGG R03223; MetaNetX MNXR104908

36. Thiamine-phosphate kinase, EC 2.7.4.16
   ATP + Thiamin monophosphate -> ADP + Thiamine diphosphate  (cytosol)
   Genes: k79_388_4
   Rhea 15913, 15914; KEGG R00617; MetaNetX MNXR104907

37. Thiamin pyrophosphatase, EC 3.6.1.-, 3.6.1.15
   H2O + Thiamine diphosphate -> H+ + Phosphate + Thiamin monophosphate  (cytosol)
   Genes: k79_248_9
   Rhea 27998, 27999; KEGG R00615; MetaNetX MNXR104756

38. 8-amino-7-oxononanoate synthase, EC 2.3.1.47
   L-Alanine + H+ + Pimeloyl-CoA <-> 8-Amino-7-oxononanoate + CO2 + CoA  (cytosol)
   Genes: k79_140_53 or k79_197_3
   Rhea 20712, 20713; KEGG R03210; MetaNetX MNXR95854

39. Adenosylmethionine-8-amino-7-oxononanoate transaminase, EC 2.6.1.62
   8-Amino-7-oxononanoate + S-Adenosyl-L-methionine <-> S-Adenosyl-4-methylthio-2-oxobutanoate + 7,8-Diaminononanoate  (cytosol)
   Genes: k79_140_54
   Rhea 16861, 16862; KEGG R03231; MetaNetX MNXR95806

40. Dethiobiotin synthase, EC 6.3.3.3
   ATP + CO2 + 7,8-Diaminononanoate -> ADP + Dethiobiotin + 3 H+ + Phosphate  (cytosol)
   Genes: k79_140_50
   Rhea 15805, 15806; KEGG R03182; MetaNetX MNXR97180

41. Biotin synthase (ala-L producing)
   L-Cysteine + Dethiobiotin <-> L-Alanine + Biotin + 2 H+  (cytosol)
   Genes: k79_140_54
   MetaNetX MNXR96341

42. Biotin synthase, EC 2.8.1.6
   Dethiobiotin + 2 Sulfur <-> Biotin + Hydrogen sulfide  (cytosol)
   Genes: k79_112_44 or k79_140_54
   MetaNetX MNXR138148

43. Biotin synthase, EC 2.8.1.6
   S-Adenosyl-L-methionine + Dethiobiotin + Sulfur -> Biotin + 5'-Deoxyadenosine + H+ + L-Methionine  (cytosol)
   Genes: k79_140_54
   MetaNetX MNXR138149

44. 5'-deoxyadenosine nuclosidase
   5'-Deoxyadenosine + H2O -> 5'-deoxyribose + Adenine  (cytosol)
   Rhea 29859, 29860; MetaNetX MNXR95069

45. DTBTST
   2 S-Adenosyl-L-methionine + Dethiobiotin + Sulfur -> Biotin + 2 5'-Deoxyadenosine + 2 L-Methionine  (cytosol)
   Genes: k79_140_54

46. Glutamyl-tRNA synthetase, EC 6.1.1.17, 6.1.1.24
   ATP + L-Glutamate + TRNA (Glu) -> AMP + L-Glutamyl-tRNA(Glu) + Diphosphate  (cytosol)
   Genes: k79_267_7 or k79_287_4
   KEGG R05578; MetaNetX MNXR100295

47. Glutamyl-tRNA reductase, EC 1.2.1.70
   L-Glutamyl-tRNA(Glu) + H+ + NADPH -> L-Glutamate 1-semialdehyde + NADP+ + TRNA (Glu)  (cytosol)
   KEGG R04109; MetaNetX MNXR100294

48. Glutamate-1-semialdehyde aminotransferase, EC 5.4.3.8
   L-Glutamate 1-semialdehyde <-> 5-Amino-4-oxopentanoate  (cytosol)
   Rhea 14265, 14266; KEGG R02272; MetaNetX MNXR99850

49. Porphobilinogen synthase, EC 4.2.1.24
   2 5-Amino-4-oxopentanoate -> 2 H2O + H+ + Porphobilinogen  (cytosol)
   Rhea 24064, 24065; KEGG R00036; MetaNetX MNXR103095

50. O-Phospho-4-hydroxy-L-threonine:2-oxoglutarate aminotransferase, EC 2.6.1.52
   L-Glutamate + 2-Oxo-3-hydroxy-4-phosphobutanoate <-> 2-Oxoglutarate + O-Phospho-4-hydroxy-L-threonine  (cytosol)
   Genes: k79_151_51
   Rhea 16573, 16574; KEGG R05085; MetaNetX MNXR102169

51. 4-Hydroxy-L-threonine synthase, EC 4.2.3.1
   H2O + O-Phospho-4-hydroxy-L-threonine -> 4-Hydroxy-L-threonine + Phosphate  (cytosol)
   Genes: k79_38_27
   Rhea 30659, 30660; KEGG R05086; MetaNetX MNXR95024

52. 4-Hydroxy-L-threonine kinase, EC 2.7.1
   4-Hydroxy-L-threonine + ATP -> ADP + H+ + O-Phospho-4-hydroxy-L-threonine  (cytosol)
   Rhea 28787, 28788; MetaNetX MNXR95023

53. Adenosyl cobinamide kinase, EC 2.7.1.156
   Adenosyl cobinamide + ATP -> Adenosyl cobinamide phosphate + ADP + H+  (cytosol)
   Genes: k79_312_11
   KEGG R05221; MetaNetX MNXR95465

54. S-adenosylmethione:2-demethylmenaquinone methyltransferase
   2-Demethylmenaquinone 8 + S-Adenosyl-L-methionine -> S-Adenosyl-L-homocysteine + H+ + Menaquinone 8  (cytosol)
   Genes: k79_261_19
   MetaNetX MNXR95823

55. L-aspartate oxidase
   L-Aspartate + Menaquinone 8 -> H+ + Iminoaspartate + Menaquinol 8  (cytosol)
   Genes: k79_337_2
   Rhea 29191, 29192; MetaNetX MNXR96092

56. Quinolinate synthase, EC 2.5.1.72
   Dihydroxyacetone phosphate + Iminoaspartate -> 2 H2O + Phosphate + Quinolinate  (cytosol)
   Genes: k79_248_8
   Rhea 25888, 25889; KEGG R04292; MetaNetX MNXR103400

57. Nicotinate-nucleotide diphosphorylase (carboxylating), EC 2.4.2.19
   2 H+ + 5-Phospho-alpha-D-ribose 1-diphosphate + Quinolinate -> CO2 + Nicotinate D-ribonucleotide + Diphosphate  (cytosol)
   Genes: k79_140_4
   Rhea 12733, 12734; KEGG R03348; MetaNetX MNXR101980

58. 4-amino-2-methyl-5-phosphomethylpyrimidine synthetase
   5-amino-1-(5-phospho-D-ribosyl)imidazole + H2O + NAD+ -> 4-Amino-2-methyl-5-phosphomethylpyrimidine + 2 Formate + 3 H+ + NADH  (cytosol)
   Genes: k79_80_13
   MetaNetX MNXR142626

59. Phosphomethylpyrimidine kinase, EC 2.7.4.7
   4-Amino-2-methyl-5-phosphomethylpyrimidine + ATP -> 2-Methyl-4-amino-5-hydroxymethylpyrimidine diphosphate + ADP  (cytosol)
   Genes: k79_241_45 or k79_80_17
   MetaNetX MNXR143305

60. Aspartate 1-decarboxylase, EC 4.1.1.11, 4.1.1.15
   L-Aspartate + H+ -> Beta-Alanine + CO2  (cytosol)
   Genes: k79_140_15 or k79_429_26
   Rhea 19497, 19498; KEGG R00489; MetaNetX MNXR96077

61. Pantothenate synthase, EC 6.3.2.1
   Beta-Alanine + ATP + (R)-Pantoate -> AMP + H+ + (R)-Pantothenate + Diphosphate  (cytosol)
   Genes: k79_429_25
   Rhea 10912, 10913; KEGG R02473; MetaNetX MNXR102345

62. L-aspartate oxidase
   L-Aspartate + Ubiquinone-8 -> H+ + Iminoaspartate + Ubiquinol-8  (cytosol)
   Genes: k79_337_2
   Rhea 28683, 28684; MetaNetX MNXR96091

63. L-aspartate oxidase, EC 1.5.99
   L-Aspartate + Fumarate -> H+ + Iminoaspartate + Succinate  (cytosol)
   Genes: k79_337_2
   Rhea 30043, 30044; MetaNetX MNXR96093

64. L-aspartate oxidase, EC 1.4.3.16
   L-Aspartate + O2 -> Hydrogen peroxide + H+ + Iminoaspartate  (cytosol)
   Genes: k79_337_2
   Rhea 25876, 25877; KEGG R00481; MetaNetX MNXR96094

65. 6-carboxyhexanoate-CoA ligase, EC 6.2.1.14
   ATP + CoA + Pimelate -> AMP + Pimeloyl-CoA + Diphosphate  (cytosol)
   Rhea 14781, 14782; KEGG R03209; MetaNetX MNXR96667

66. 3,4-Dihydroxy-2-butanone-4-phosphate synthase, EC 4.1.99.12
   D-Ribulose 5-phosphate -> 3,4-dihydroxy-2-butanone 4-phosphate + Formate  (cytosol)
   Genes: k79_137_13 or k79_184_64
   KEGG R07281; MetaNetX MNXR97178

67. Riboflavin synthase, EC 2.5.1.78, 2.5.1.9
   4-(1-D-Ribitylamino)-5-aminouracil + 3,4-dihydroxy-2-butanone 4-phosphate -> 6,7-Dimethyl-8-(1-D-ribityl)lumazine + 2 H2O + Phosphate  (cytosol)
   Genes: k79_267_13 or k79_429_1 or (k79_267_13 and k79_429_1)
   KEGG R04457; MetaNetX MNXR97501

68. Riboflavin synthase, EC 2.5.1.9
   2 6,7-Dimethyl-8-(1-D-ribityl)lumazine -> 4-(1-D-Ribitylamino)-5-aminouracil + Riboflavin C17H20N4O6  (cytosol)
   Genes: k79_267_13 or k79_429_1 or (k79_267_13 and k79_429_1)
   Rhea 20772, 20773; KEGG R00066; MetaNetX MNXR103430

69. Riboflavin kinase, EC 2.7.1.26
   ATP + Riboflavin C17H20N4O6 -> ADP + FMN C17H19N4O9P + H+  (cytosol)
   Genes: k79_366_46
   Rhea 14357, 14358; KEGG R00549; MetaNetX MNXR103429

70. FMN adenylyltransferase, EC 2.7.7.2
   ATP + FMN C17H19N4O9P + H+ -> FAD + Diphosphate  (cytosol)
   Genes: k79_366_46
   Rhea 17237, 17238; KEGG R00161; MetaNetX MNXR95501

71. FMN reductase, EC 1.5.1.-, 1.5.1.38, 1.5.1.39
   FMN C17H19N4O9P + H+ + NADPH -> Reduced FMN + NADP+  (cytosol)
   Genes: k79_140_29
   Rhea 21624, 21625; KEGG R05706; MetaNetX MNXR99597

72. 2,3-dihydroxybenzoylserine hydrolase
   2,3-dihydroxybenzoylserine + H2O -> 2,3-Dihydroxybenzoate + L-Serine  (cytosol)
   MetaNetX MNXR97370

73. 2,3-dihydro-2,3-dihydroxybenzoate dehydrogenase, EC 1.3.1.28
   2,3-Dihydro-2,3-dihydroxybenzoate + NAD+ <-> 2,3-Dihydroxybenzoate + H+ + NADH  (cytosol)
   Genes: k79_317_33
   Rhea 23824, 23825; KEGG R01505; MetaNetX MNXR97368

74. 1-Deoxy-D-xylulose kinase, EC 2.7.1
   ATP + 1-deoxy-D-xylulose -> ADP + 1-deoxy-D-xylulose 5-phosphate + H+  (cytosol)
   Genes: k79_80_6
   Rhea 27990, 27991; MetaNetX MNXR97832

75. Erythrose 4-phosphate dehydrogenase, EC 1.2.1.72
   D-Erythrose 4-phosphate + H2O + NAD+ <-> 4-Phospho-D-erythronate + 2 H+ + NADH  (cytosol)
   Genes: k79_429_11
   Rhea 12056, 12057; KEGG R01825; MetaNetX MNXR97842

76. Erythronate 4-phosphate (4per) dehydrogenase, EC 1.1.1.290
   4-Phospho-D-erythronate + NAD+ <-> H+ + NADH + 2-Oxo-3-hydroxy-4-phosphobutanoate  (cytosol)
   Genes: k79_361_33 or k79_46_47
   Rhea 18829, 18830; KEGG R04210; MetaNetX MNXR102495

77. GDP diphosphokinase, EC 2.7.6.5
   ATP + GDP -> AMP + H+ + Guanosine 3',5'-bis(diphosphate)  (cytosol)
   Genes: k79_261_168 or k79_368_33
   Rhea 28098, 28099; MetaNetX MNXR100088

78. Guanosine-3',5'-bis(diphosphate) 3'-diphosphatase, EC 3.1.7.2
   H2O + Guanosine 3',5'-bis(diphosphate) -> GDP + Diphosphate  (cytosol)
   Genes: k79_261_168 or k79_400_39
   Rhea 14253, 14254; KEGG R00336; MetaNetX MNXR103109

79. Glutathione oxidoreductase, EC 1.8.1.7
   Oxidized glutathione + H+ + NADPH <-> 2 Reduced glutathione + NADP+  (cytosol)
   Genes: k79_267_23 or k79_377_57
   Rhea 11740, 11741; KEGG R00115; MetaNetX MNXR100098

80. GTP cyclohydrolase I, EC 3.5.4.16
   GTP + H2O -> 2-Amino-4-hydroxy-6-(erythro-1,2,3-trihydroxypropyl)dihydropteridine triphosphate + Formate + H+  (cytosol)
   Genes: k79_99_45
   Rhea 17473, 17474; KEGG R00424; MetaNetX MNXR100453

81. Dihydroneopterin triphosphate pyrophosphatase, EC 3.6.1.67
   2-Amino-4-hydroxy-6-(erythro-1,2,3-trihydroxypropyl)dihydropteridine triphosphate + H2O -> Dihydroneopterin monophosphate + H+ + Diphosphate  (cytosol)
   Genes: k79_109_6 or k79_315_16 or k79_339_31
   Rhea 25302, 25303; KEGG R04638; MetaNetX MNXR97680

82. Dihydroneopterin monophosphate dephosphorylase, EC 3.6.1.-
   Dihydroneopterin monophosphate + H2O -> Dihydroneopterin + Phosphate  (cytosol)
   Genes: k79_109_6 or k79_315_16 or k79_339_31 or k79_99_27
   Rhea 25306, 25307; KEGG R04621; MetaNetX MNXR126238

83. Dihydroneopterin aldolase reversible, EC 4.1.2.25
   Dihydroneopterin <-> 6-hydroxymethyl dihydropterin + Glycolaldehyde  (cytosol)
   Genes: k79_241_24
   Rhea 10540, 10541; KEGG R03504; MetaNetX MNXR125603

84. 6-hydroxymethyl-dihydropterin pyrophosphokinase, EC 2.7.6.3
   6-hydroxymethyl dihydropterin + ATP -> 6-hydroxymethyl-dihydropterin pyrophosphate + AMP + H+  (cytosol)
   Genes: k79_69_14
   Rhea 11412, 11413; KEGG R03503; MetaNetX MNXR100694

85. GTP cyclohydrolase II (25drapp), EC 3.5.4.25
   GTP + 3 H2O -> 2,5-Diamino-6-(ribosylamino)-4-(3H)-pyrimidinone 5'-phosphate + Formate + 2 H+ + Diphosphate  (cytosol)
   Genes: k79_137_13
   Rhea 23704, 23705; KEGG R00425; MetaNetX MNXR100455

86. Diaminohydroxyphosphoribosylaminopryrimidine deaminase (25drapp), EC 3.5.4.26
   2,5-Diamino-6-(ribosylamino)-4-(3H)-pyrimidinone 5'-phosphate + H2O + H+ -> 5-Amino-6-(5'-phosphoribosylamino)uracil + Ammonium  (cytosol)
   Genes: k79_382_21
   Rhea 21868, 21869; KEGG R03459; MetaNetX MNXR97435

87. 5-amino-6-(5-phosphoribosylamino)uracil reductase, EC 1.1.1.193
   5-Amino-6-(5'-phosphoribosylamino)uracil + H+ + NADPH -> 5-Amino-6-(5'-phosphoribitylamino)uracil + NADP+  (cytosol)
   Genes: k79_382_21
   Rhea 17845, 17846; KEGG R03458; MetaNetX MNXR95898

88. Pyrimidine phosphatase, EC 3.1.3.-, 3.1.3.104
   5-Amino-6-(5'-phosphoribitylamino)uracil + H2O -> 4-(1-D-Ribitylamino)-5-aminouracil + Phosphate  (cytosol)
   Genes: k79_46_6 or (k79_267_13 and k79_429_1)
   Rhea 25197, 25198; KEGG R07280; MetaNetX MNXR96145

89. GTP diphosphokinase, EC 2.7.6.5
   ATP + GTP -> AMP + Guanosine 3'-diphosphate 5'-triphosphate + H+  (cytosol)
   Genes: k79_261_168 or k79_368_33
   Rhea 22088, 22089; KEGG R00429; MetaNetX MNXR100457

90. Guanosine 3'-diphosphate 5'-triphosphate 3'-diphosphatase, EC 3.1.7.2
   Guanosine 3'-diphosphate 5'-triphosphate + H2O -> GTP + Diphosphate  (cytosol)
   Genes: k79_261_168 or k79_400_39
   Rhea 33055, 33056; MetaNetX MNXR100094

91. Hydroxyethylthiazole kinase, EC 2.7.1.50
   4-Methyl-5-(2-hydroxyethyl)-thiazole + ATP -> 4-Methyl-5-(2-phosphoethyl)-thiazole + ADP + H+  (cytosol)
   Genes: k79_112_45 or k79_80_11 or k79_99_53
   Rhea 24212, 24213; KEGG R04448; MetaNetX MNXR100611

92. Hydroxymethylpyrimidine kinase (ATP), EC 2.7.1.49
   4-Amino-5-hydroxymethyl-2-methylpyrimidine + ATP -> 4-Amino-2-methyl-5-phosphomethylpyrimidine + ADP + H+  (cytosol)
   Genes: k79_80_17
   MetaNetX MNXR143164

93. Isochorismate synthase, EC 5.4.4.2
   Chorismate <-> Isochorismate  (cytosol)
   Rhea 18985, 18986; KEGG R01717; MetaNetX MNXR100784

94. Isochorismatase, EC 3.3.2.1
   H2O + Isochorismate -> 2,3-Dihydro-2,3-dihydroxybenzoate + Pyruvate  (cytosol)
   Rhea 11112, 11113; KEGG R03037; MetaNetX MNXR100785

95. L threonine kinase, EC 2.7.1.177
   ATP + L-Threonine -> ADP + H+ + L-Threonine O-3-phosphate  (cytosol)
   Genes: k79_99_2 or k79_99_5
   Rhea 33707, 33708; KEGG R06531; MetaNetX MNXR101251

96. L threonine phosphate decarboxylase, EC 4.1.1.81
   H+ + L-Threonine O-3-phosphate -> D-1-Aminopropan-2-ol O-phosphate + CO2  (cytosol)
   Genes: k79_312_4 or k79_361_29
   Rhea 11492, 11493; KEGG R06530; MetaNetX MNXR104843

97. 3-methyl-2-oxobutanoate hydroxymethyltransferase, EC 2.1.2.11
   3-Methyl-2-oxobutanoate + H2O + 5,10-Methylenetetrahydrofolate -> 2-Dehydropantoate + 5,6,7,8-Tetrahydrofolate  (cytosol)
   Genes: k79_368_36
   Rhea 11824, 11825; KEGG R01226; MetaNetX MNXR101702

98. 2-dehydropantoate 2-reductase, EC 1.1.1.169
   2-Dehydropantoate + H+ + NADPH -> NADP+ + (R)-Pantoate  (cytosol)
   Genes: k79_22_13
   Rhea 16233, 16234; KEGG R02472; MetaNetX MNXR97779

99. NAD diphosphatase, EC 3.6.1.22, 3.6.1.9
   H2O + NAD+ -> AMP + 2 H+ + NMN  (cytosol)
   Genes: k79_140_21 or k79_197_30 or k79_315_16
   Rhea 11800, 11801; KEGG R00103; MetaNetX MNXR101861

100. Nicotinamide-nucleotide adenylyltransferase, EC 2.7.7.1, 2.7.7.18
   ATP + H+ + NMN -> NAD+ + Diphosphate  (cytosol)
   Genes: k79_22_94 or k79_315_16
   Rhea 21360, 21361; KEGG R00137; MetaNetX MNXR95841

101. Nicotinamide-nucleotide amidase, EC 3.5.1.42
   H2O + NMN -> Ammonium + Nicotinate D-ribonucleotide  (cytosol)
   Genes: k79_368_25
   Rhea 12400, 12401; KEGG R02322; MetaNetX MNXR101969

102. NAD kinase, EC 2.7.1.23
   ATP + NAD+ -> ADP + H+ + NADP+  (cytosol)
   Genes: k79_99_58
   Rhea 18629, 18630; KEGG R00104; MetaNetX MNXR101882

103. NAD nucleosidase, EC 3.2.2.5, 3.2.2.6, 3.5.1.-
   H2O + NAD+ -> ADPribose + H+ + Nicotinamide  (cytosol)
   Rhea 16301, 16302; KEGG R00102; MetaNetX MNXR101888

104. NAD synthase (nh3), EC 6.3.1.5, 6.3.5.1
   ATP + Deamino-NAD+ + Ammonium -> AMP + H+ + NAD+ + Diphosphate  (cytosol)
   Genes: k79_327_36
   Rhea 21188, 21189; KEGG R00189; MetaNetX MNXR101897

105. Nicotinic acid mononucleotide pyrophosphorylase, EC 6.3.4.21
   ATP + H2O + Nicotinate + 5-Phospho-alpha-D-ribose 1-diphosphate -> ADP + Nicotinate D-ribonucleotide + Phosphate + Diphosphate  (cytosol)
   Genes: k79_71_10
   Rhea 36163, 36164; KEGG R01724; MetaNetX MNXR101909

106. Phosphopantothenate-cysteine ligase, EC 6.3.2.5
   D-4'-Phosphopantothenate + CTP + L-Cysteine -> N-((R)-4-Phosphopantothenoyl)-L-cysteine + CMP + H+ + Diphosphate  (cytosol)
   Genes: k79_61_11
   Rhea 19397, 19398; KEGG R04231; MetaNetX MNXR103119

107. Phosphopantothenoylcysteine decarboxylase, EC 4.1.1.36
   N-((R)-4-Phosphopantothenoyl)-L-cysteine + H+ -> CO2 + Pantetheine 4'-phosphate  (cytosol)
   Genes: k79_61_11
   Rhea 16793, 16794; KEGG R03269; MetaNetX MNXR103098

108. Pantetheine-phosphate adenylyltransferase, EC 2.7.7.3
   ATP + H+ + Pantetheine 4'-phosphate -> Dephospho-CoA + Diphosphate  (cytosol)
   Genes: k79_136_22
   Rhea 19801, 19802; KEGG R03035; MetaNetX MNXR95892

109. Dephospho-CoA kinase, EC 2.7.1.24
   ATP + Dephospho-CoA -> ADP + CoA + H+  (cytosol)
   Genes: k79_135_31
   Rhea 18245, 18246; KEGG R00130; MetaNetX MNXR97762

110. Ribosylnicotinamide kinase, EC 2.7.1.22
   ATP + N Ribosylnicotinamide -> ADP + H+ + NMN  (cytosol)
   Rhea 14017, 14018; KEGG R02324; MetaNetX MNXR104069

111. O-succinylbenzoate-CoA synthase, EC 4.2.1.113
   2-Succinyl-6-hydroxy-2,4-cyclohexadiene-1-carboxylate -> H2O + O-Succinylbenzoate  (cytosol)
   Rhea 10196, 10197; KEGG R04031; MetaNetX MNXR108605

112. O-succinylbenzoate-CoA ligase, EC 6.2.1.26
   ATP + CoA + O-Succinylbenzoate -> AMP + Diphosphate + O-Succinylbenzoyl-CoA  (cytosol)
   Genes: k79_227_24
   Rhea 17009, 17010; KEGG R04030; MetaNetX MNXR104612

113. 1,4-dihydroxy-2-napthoyl-CoA synthase
   H+ + O-Succinylbenzoyl-CoA -> 1,4-dihydroxy-2-napthoyl-CoA + H2O  (cytosol)
   MetaNetX MNXR97412

114. 1,4-dihydroxy-2-napthoyl-CoA thioesterase
   1,4-dihydroxy-2-napthoyl-CoA + H2O -> CoA + 1,4-Dihydroxy-2-naphthoate + H+  (cytosol)
   Genes: k79_135_51
   MetaNetX MNXR97413

115. Tyrosine lyase, EC 4.1.99.19
   S-Adenosyl-L-methionine + NADPH + L-Tyrosine -> P-Cresol + 5'-Deoxyadenosine + Dehydroglycine + H+ + L-Methionine + NADP+  (cytosol)
   Genes: k79_80_12
   Rhea 26361, 26362; MetaNetX MNXR104993

116. Uroporphyrinogen-III synthase, EC 4.2.1.75
   Hydroxymethylbilane -> H2O + Uroporphyrinogen III  (cytosol)
   Rhea 18965, 18966; KEGG R03165; MetaNetX MNXR105139

117. Uroporphyrinogen methyltransferase, EC 2.1.1.107
   2 S-Adenosyl-L-methionine + Uroporphyrinogen III -> 2 S-Adenosyl-L-homocysteine + Dihydrosirohydrochlorin + H+  (cytosol)
   Genes: k79_377_49 or k79_377_60
   Rhea 32459, 32460; KEGG R03194; MetaNetX MNXR105137

118. Sirohydrochlorin dehydrogenase (NAD), EC 1.3.1.76
   Dihydrosirohydrochlorin + NAD+ -> H+ + NADH + Sirohydrochlorin  (cytosol)
   Genes: k79_377_49 or k79_377_60
   Rhea 15613, 15614; KEGG R03947; MetaNetX MNXR104373

119. Sirohydrochlorin ferrochelatase, EC 4.99.1.4
   Fe2+ + Sirohydrochlorin -> 3 H+ + Siroheme  (cytosol)
   Genes: k79_377_49 or k79_377_60
   Rhea 24360, 24361; KEGG R02864; MetaNetX MNXR104375

120. Uroporphyrinogen decarboxylase (uroporphyrinogen III), EC 4.1.1.37
   4 H+ + Uroporphyrinogen III -> 4 CO2 + Coproporphyrinogen III  (cytosol)
   Rhea 19865, 19866; KEGG R03197; MetaNetX MNXR105140

121. Coproporphyrinogen oxidase (O2 required), EC 1.3.3.3
   Coproporphyrinogen III + 2 H+ + O2 -> 2 CO2 + 2 H2O + Protoporphyrinogen IX  (cytosol)
   Genes: k79_345_12
   Rhea 18257, 18258; KEGG R03220; MetaNetX MNXR96880

122. Protoporphyrinogen oxidase (aerobic), EC 1.3.3.4
   1.5 O2 + Protoporphyrinogen IX -> 3 H2O + Protoporphyrin  (cytosol)
   Genes: k79_382_22
   MetaNetX MNXR103128

123. Ferrochelatase, EC 4.99.1.1
   Fe2+ + Protoporphyrin -> 2 H+ + Protoheme  (cytosol)
   Rhea 22584, 22585; KEGG R00310; MetaNetX MNXR99471

124. Oxygen Independent coproporphyrinogen-III oxidase, EC 1.3.98.3, 1.3.99.22
   2 S-Adenosyl-L-methionine + Coproporphyrinogen III -> 2 CO2 + 2 5'-Deoxyadenosine + 2 L-Methionine + Protoporphyrinogen IX  (cytosol)
   Genes: k79_345_12
   Rhea 15425, 15426; KEGG R06895; MetaNetX MNXR96881

125. Iron-sulfur cluster damage (peroxide, spontaneous)
   2 [4Fe-4S] iron-sulfur cluster + Hydrogen peroxide + 2 H+ -> 2 [3Fe-4S] damaged iron-sulfur cluster + 2 Iron (Fe3+) + 2 H2O  (cytosol)
   Genes: none (spontaneous)
   MetaNetX MNXR99585

126. Iron-sulfur cluster repair
   [3Fe-4S] damaged iron-sulfur cluster + Fe2+ -> [4Fe-4S] iron-sulfur cluster  (cytosol)
   Genes: k79_139_5
   MetaNetX MNXR99587

Genes: k79_38_27, k79_261_209, k79_356_63, k79_356_64, k79_312_11, k79_376_16, k79_140_54, k79_261_19, k79_80_13, k79_140_53, k79_197_3, k79_382_21, k79_140_15, k79_429_26, k79_337_2, k79_112_44, k79_368_29, k79_345_12, k79_137_13, k79_184_64, k79_140_50, k79_317_33, k79_22_35, k79_22_36, k79_61_6, k79_22_59, k79_261_59, k79_135_51, k79_241_24, k79_184_16, k79_142_44, k79_22_25, k79_22_22, k79_400_45, k79_109_6, k79_315_16, k79_339_31, k79_99_27, k79_135_31, k79_22_13, k79_22_85, k79_261_122, k79_70_43, k79_80_6, k79_429_11, k79_139_5, k79_366_46, k79_140_29, k79_261_168, k79_368_33, k79_400_39, k79_267_7, k79_287_4, k79_382_19, k79_267_23, k79_377_57, k79_99_45, k79_112_45, k79_80_11, k79_99_53, k79_80_17, k79_69_14, k79_99_2, k79_99_5, k79_366_18, k79_228_21, k79_99_52, k79_368_36, k79_140_21, k79_197_30, k79_99_58, k79_327_36, k79_71_10, k79_22_94, k79_368_25, k79_140_4, k79_151_51, k79_131_26, k79_429_25, k79_384_23, k79_400_13, k79_99_57, k79_261_60, k79_361_33, k79_46_47, k79_46_6, k79_267_13, k79_429_1, k79_241_45, k79_61_11, k79_382_22, k79_136_22, k79_248_8, k79_377_49, k79_377_60, k79_227_24, k79_248_9, k79_312_4, k79_361_29, k79_44_14, k79_80_12, k79_80_15, k79_80_14, k79_80_10, k79_388_4

Subsystem: Cofactor and Prosthetic Group Biosynthesis